Cholesterol metabolism in Streptococcus pneumoniae GA13856
Subsystem of AGORA2 Streptococcus pneumoniae GA13856, a genome-scale metabolic model of Streptococcus pneumoniae GA13856, version 2.01. It holds 3 reactions and 2 genes.

- Dimethylallyl diphosphate + Isopentenyl diphosphate -> Geranyl diphosphate + Diphosphate in the cytosol. Dimethylallyltranstransferase (EC 2.5.1.1), encoded by unknown genes and SPAR34_RS08440 and unknown gene. Rhea 22411; KEGG R01658; MetaNetX MNXR97512.
- Geranyl diphosphate + Isopentenyl diphosphate -> Farnesyl diphosphate + Diphosphate in the cytosol. Geranyltranstransferase (EC 2.5.1.10), encoded by unknown gene and SPAR34_RS08440 and unknown genes. Rhea 19364; KEGG R02003; MetaNetX MNXR99634.
- Farnesyl diphosphate + Isopentenyl diphosphate -> Diphosphate + trans,trans,cis-Geranylgeranyl diphosphate in the cytosol. Farnesyltranstransferase (Trans, Trans, Cis-Geranylgeranyl Diphosphate-Generating) (EC 2.5.1.-), encoded by SPAR34_RS04340. MetaNetX MNXR99666.